Glyoxylate and dicarboxylate metabolism in Eggerthia catenaformis
Subsystem of 31973.0 (lanl/friendlyNets), a genome-scale metabolic model of Eggerthia catenaformis. It holds 7 reactions and 8 genes.
The model file names no subsystems; reactions are grouped by the subsystem or pathway that their identifiers have in BiGG, VMH, KEGG or MetaCyc, so a group may be only a fragment of its pathway.

1. (R)-Glycerate:NAD+ oxidoreductase (rxn01280_c0), EC 1.1.1.60
   NAD + Glycerate <=> Tartronate semialdehyde + NADH + H+  (cytosol)
   Genes: WP_004801970.1

2. (R)-Glycerate:NADP+ oxidoreductase (rxn01281_c0), EC 1.1.1.60
   NADP + Glycerate <=> NADPH + H+ + Tartronate semialdehyde  (cytosol)
   Genes: WP_004801970.1

3. isocitrate glyoxylate-lyase (succinate-forming) (rxn00336_c0), EC 4.1.3.1
   Isocitrate <=> Glyoxalate + Succinate  (cytosol)
   Genes: WP_179191124.1

4. Glycolate:NADP+ oxidoreductase (rxn00324_c0), EC 1.1.1.26, 1.1.1.79
   Glycolate + NADP <=> NADPH + Glyoxalate + H+  (cytosol)
   Genes: WP_202971331.1 or WP_202971331.1

5. Glycolate:NAD+ oxidoreductase (rxn00512_c0), EC 1.1.1.26, 1.1.1.29, 1.1.99.14
   NAD + Glycolate <=> NADH + Glyoxalate + H+  (cytosol)
   Genes: WP_202971331.1

6. (R,R)-tartrate hydro-lyase (oxaloacetate-forming) (rxn00245_c0), EC 4.2.1.32
   Tartrate => H2O + Oxaloacetate  (cytosol)
   Genes: WP_004801777.1 or WP_004801776.1

7. 2-Phosphoglycolate phosphohydrolase (rxn00980_c0), EC 3.1.3.18
   2-Phosphoglycolate + H2O => Phosphate + Glycolate  (cytosol)
   Genes: WP_026624458.1 or WP_004803621.1 or WP_144251097.1

Genes: WP_004801970.1, WP_179191124.1, WP_004801777.1, WP_004801776.1, WP_202971331.1, WP_026624458.1, WP_004803621.1, WP_144251097.1